Pyrimidine metabolism in Capnocytophaga sp. ChDC OS43
Subsystem of 209053.3 (emmamglass/ProbioticsAndWomensHealth), a genome-scale metabolic model of Capnocytophaga sp. ChDC OS43. It holds 57 reactions and 44 genes.
The model file names no subsystems; reactions are grouped by the subsystem or pathway that their identifiers have in BiGG, VMH, KEGG or MetaCyc, so a group may be only a fragment of its pathway.
The model names genes by KEGG entries, such as mec:Q7C_2179. These are probably homologs, not this organism's own genes.

- CMP + H2O ⇌ Cytosine + alpha-D-Ribose 5-phosphate in the cytosol. Cytidine-5'-Monophosphate Phosphoribohydrolase (EC 3.2.2.10), encoded by mec:Q7C_2179.
- Orotidylic acid + H+ → UMP + CO2 in the cytosol. ODCase (EC 4.1.1.23), encoded by capn:CBG49_11430.
- ATP + H+ + UMP ⇌ UDP + ADP in the cytosol. Ump Kinase (EC 2.7.4.14, 2.7.4.22, 2.7.4.4), encoded by capn:CBG49_05075 or capn:CBG49_08240.
- Uridine + ATP ⇌ ADP + H+ + UMP in the cytosol. ATP:uridine 5'-phosphotransferase (EC 2.7.1.48), encoded by tlt:OCC_10494 or capn:CBG49_08220.
- ITP + Uridine ⇌ IDP + H+ + UMP in the cytosol. ITP:uridine 5'-phosphotransferase (EC 2.7.1.48), encoded by capn:CBG49_08220.
- ITP + Cytidine ⇌ CMP + H+ + IDP in the cytosol. ITP:cytidine 5'-phosphotransferase (EC 2.7.1.48), encoded by capn:CBG49_08220.
- Uridine + dUTP ⇌ H+ + UMP + dUDP in the cytosol. dUTP:uridine 5'-phosphotransferase (EC 2.7.1.48), encoded by capn:CBG49_08220.
- dGTP + Uridine ⇌ H+ + UMP + dGDP in the cytosol. dGTP:uridine 5'-phosphotransferase (EC 2.7.1.48), encoded by capn:CBG49_08220.
- GTP + Uridine ⇌ GDP + H+ + UMP in the cytosol. GTP:uridine 5'-phosphotransferase (EC 2.7.1.48), encoded by capn:CBG49_08220.
- UTP + Uridine ⇌ UDP + H+ + UMP in the cytosol. UTP:uridine 5'-phosphotransferase (EC 2.7.1.48), encoded by capn:CBG49_08220.
- Uridine + dCTP ⇌ H+ + UMP + dCDP in the cytosol. dCTP:uridine 5'-phosphotransferase (EC 2.7.1.48), encoded by capn:CBG49_08220.
- Uridine + TTP ⇌ H+ + UMP + dTDP in the cytosol. dTTP:uridine 5'-phosphotransferase (EC 2.7.1.48), encoded by capn:CBG49_08220.
- dATP + Uridine ⇌ H+ + UMP + dADP in the cytosol. dATP:uridine 5'-phosphotransferase (EC 2.7.1.48), encoded by capn:CBG49_08220.
- H2O + UMP → Phosphate + Uridine in the cytosol. Rxnqt-4150 (EC 3.1.3.5), encoded by ibu:IB211_02953c or rai:RA0C_0648 or capn:CBG49_07465 or mdv:C5Q96_06450 or capn:CBG49_10355.
- H2O + H+ + Cytidine ⇌ NH3 + Uridine in the cytosol. Cytidine Deaminase (EC 3.5.4.5), encoded by capn:CBG49_08835 or dau:Daud_2046.
- Phosphate + Uridine ⇌ Uracil + Ribose 1-phosphate in the cytosol. Uridine:Phosphate Alpha-D-Ribosyltransferase (EC 2.4.2.2, 2.4.2.3), encoded by capn:CBG49_11530.
- Uracil + PRPP → PPi + H+ + UMP in the cytosol. UMP diphosphorylase (EC 2.4.2.9), encoded by capn:CBG49_09325 or capn:CBG49_01050 or capn:CBG49_11165.
- Phosphate + Deoxyuridine ⇌ deoxyribose-1-phosphate + Uracil in the cytosol. deoxyuridine:orthophosphate 2-deoxy-D-ribosyltransferase (EC 2.4.2.1, 2.4.2.23, 2.4.2.3), encoded by capn:CBG49_11530 or capn:CBG49_08425.
- dATP + Cytidine ⇌ CMP + H+ + dADP in the cytosol. dATP:cytidine 5'-phosphotransferase (EC 2.7.1.48), encoded by capn:CBG49_08220.
- TTP + Cytidine ⇌ dTDP + CMP + H+ in the cytosol. dTTP:cytidine 5'-phosphotransferase (EC 2.7.1.48), encoded by capn:CBG49_08220.
- ATP + dTDP ⇌ ADP + TTP in the cytosol. Dtdp Phosphotransferase (EC 2.7.4.6), encoded by capn:CBG49_02945.
- ATP + H+ + dTMP ⇌ ADP + dTDP in the cytosol. ATP:dTMP phosphotransferase (EC 2.7.4.12, 2.7.4.13, 2.7.4.9), no gene assigned.
- dCMP + ATP + H+ ⇌ dCDP + ADP in the cytosol. Cytidylate Kinase (EC 2.7.4.14, 2.7.4.25), encoded by capn:CBG49_05075.
- CDP + trdrd ⇌ H2O + dCDP + trdox in the cytosol. 2'-Deoxycytidine diphosphate:oxidized-thioredoxin 2'-oxidoreductase (EC 1.17.4.1), encoded by capn:CBG49_04265 or capn:CBG49_10245.
- dCTP + Cytidine ⇌ CMP + H+ + dCDP in the cytosol. dCTP:cytidine 5'-phosphotransferase (EC 2.7.1.48), encoded by capn:CBG49_08220.
- ATP + dCDP ⇌ ADP + dCTP in the cytosol. Dcdp Phosphotransferase (EC 2.7.4.6), encoded by capn:CBG49_02945.
- trdox + NADPH + H+ ⇌ trdrd + NADP in the cytosol. Thioredoxin Reductase (Nadph) (EC 1.6.4.5, 1.8.1.9), encoded by dpb:BABL1_gene_827 or capn:CBG49_09680 or capn:CBG49_07480 or sphz:E3D81_00260 or req:REQ_25220 or bug:BC1001_1598.
- UDP + trdrd ⇌ dUDP + H2O + trdox in the cytosol. 2'-Deoxyuridine 5'-diphosphate:oxidized-thioredoxin (EC 1.17.4.1), encoded by capn:CBG49_04265 or capn:CBG49_10245.
- dUTP + Cytidine ⇌ CMP + H+ + dUDP in the cytosol. dUTP:cytidine 5'-phosphotransferase (EC 2.7.1.48), encoded by capn:CBG49_08220.
- ATP + dUDP ⇌ ADP + dUTP in the cytosol. Dudp Phosphotransferase (EC 2.7.4.6), encoded by capn:CBG49_02945.
- dUTP + H2O → PPi + 2 H+ + dUMP in the cytosol. Dutp Pyrophosphatase (EC 3.6.1.19, 3.6.1.23), encoded by capn:CBG49_00570 or capn:CBG49_13380 or capn:CBG49_09300.
- ATP + Deoxyuridine ⇌ dUMP + ADP + H+ in the cytosol. ATP:deoxyuridine 5'-phosphotransferase (EC 2.7.1.21), encoded by capn:CBG49_04890.
- H2O + H+ + dCMP ⇌ NH3 + dUMP in the cytosol. Dcmp Aminohydrolase (EC 3.5.4.12), encoded by capn:CBG49_12250.
- H2O + dUMP → Phosphate + Deoxyuridine in the cytosol. 5'-Nucleotidase (Dump) (EC 3.1.3.5), encoded by ibu:IB211_02953c or rai:RA0C_0648 or capn:CBG49_07465 or mdv:C5Q96_06450 or capn:CBG49_10355.
- H2O + H+ + Deoxycytidine ⇌ Deoxyuridine + NH3 in the cytosol. Deoxycytidine aminohydrolase (EC 3.5.4.14, 3.5.4.5), encoded by capn:CBG49_08835 or dau:Daud_2046.
- 5-10-Methylenetetrahydrofolate + dUMP → dTMP + Dihydrofolate in the cytosol. 5,10-Methylenetetrahydrofolate:dUMP C-methyltransferase (EC 2.1.1.45), encoded by capn:CBG49_04045.
- Thymidine + ATP ⇌ dTMP + ADP + H+ in the cytosol. ATP:thymidine 5'-phosphotransferase (EC 2.7.1.21), encoded by capn:CBG49_04890.
- H2O + dTMP → Phosphate + Thymidine in the cytosol. 5'-nucleotidase (dTMP) (EC 3.1.3.35, 3.1.3.5), encoded by ibu:IB211_02953c or rai:RA0C_0648 or capn:CBG49_07465 or mdv:C5Q96_06450 or capn:CBG49_10355.
- dGTP + Cytidine ⇌ CMP + H+ + dGDP in the cytosol. dGTP:cytidine 5'-phosphotransferase (EC 2.7.1.48), encoded by capn:CBG49_08220.
- ATP + CMP + H+ ⇌ CDP + ADP in the cytosol. Cytidylate Kinase (EC 2.7.4.14, 2.7.4.25), encoded by capn:CBG49_05075.
- ATP + CDP ⇌ ADP + CTP in the cytosol. ATP:CDP phosphotransferase (EC 2.7.4.6), encoded by capn:CBG49_02945.
- H2O + CMP → Phosphate + Cytidine in the cytosol. Cytidine-5'-Monophosphate Phosphohydrolase (EC 3.1.3.5, 3.1.3.91), encoded by ibu:IB211_02953c or rai:RA0C_0648 or capn:CBG49_07465 or mdv:C5Q96_06450 or capn:CBG49_10355.
- Cytidine + ATP ⇌ ADP + CMP + H+ in the cytosol. ATP:cytidine 5'-phosphotransferase (EC 2.7.1.-, 2.7.1.213, 2.7.1.48), encoded by tlt:OCC_10494 or capn:CBG49_08220.
- UTP + Cytidine ⇌ UDP + CMP + H+ in the cytosol. UTP:cytidine 5'-phosphotransferase (EC 2.7.1.48), encoded by capn:CBG49_08220.
- GTP + Cytidine ⇌ GDP + CMP + H+ in the cytosol. GTP:cytidine 5'-phosphotransferase (EC 2.7.1.-, 2.7.1.48), encoded by capn:CBG49_08220.
- Hydracrylic acid + NADP ⇌ 3-Oxopropanoate + NADPH + H+ in the cytosol. 3-Hydroxypropionate:Nadp+ Oxidoreductase (EC 1.1.1.-, 1.1.1.298), encoded by capn:CBG49_14990.
- H2O + 2 ATP + L-Glutamine + H2CO3 → Carbamoylphosphate + 2 ADP + Phosphate + L-Glutamate + 2 H+ in the cytosol. CARBPSYN-RXN (EC 6.3.5.5), encoded by capn:CBG49_13280 or haxi:HAALTHF_04080n or capn:CBG49_11575.
- L-Aspartate + Carbamoylphosphate → N-Carbamoyl-L-aspartate + Phosphate + H+ in the cytosol. ASPCARBTRANS-RXN (EC 2.1.3.2), encoded by capn:CBG49_06430.
- H+ + N-Carbamoyl-L-aspartate ⇌ H2O + S-Dihydroorotate in the cytosol. Dihydroorotase (EC 3.5.2.3), encoded by capn:CBG49_02860 or capn:CBG49_08160.
- S-Dihydroorotate + Chinone ⇌ Orotate + Quinol in the cytosol. (S)-dihydroorotate:quinone oxidoreductase (EC 1.3.5.2), encoded by capn:CBG49_10180.
- PPi + H+ + Orotidylic acid ⇌ PRPP + Orotate in the cytosol. OPRT (EC 2.4.2.10), encoded by capn:CBG49_09705.
- ATP + UDP ⇌ ADP + UTP in the cytosol. ATP:UDP phosphotransferase (EC 2.7.4.6), encoded by capn:CBG49_02945.
- H2O + ATP + L-Glutamine + UTP → ADP + Phosphate + L-Glutamate + CTP + 2 H+ in the cytosol. CTP synthase (EC 6.3.4.2), encoded by capn:CBG49_08415.
- ATP + NH3 + UTP → ADP + Phosphate + CTP + 2 H+ in the cytosol. Utp:Ammonia Ligase (Adp-Forming) (EC 6.3.4.2), encoded by capn:CBG49_08415.
- 2'-Deoxy-5-hydroxymethylcytidine-5'-diphosphate + ATP ⇌ 2'-Deoxy-5-hydroxymethylcytidine-5'-triphosphate + ADP in the cytosol. Atp:2'-Deoxy-5-Hydroxymethylcytidine-5'-Diphosphate Phosphotransferase (EC 2.7.4.6), encoded by capn:CBG49_02945.
- Deoxycytidine + ATP ⇌ ADP + H+ + dCMP in the cytosol. ATP:deoxycitidine 5'-phosphotransferase (EC 2.7.1.145, 2.7.1.74), encoded by tlt:OCC_10494 or capn:CBG49_11860.
- H2O + dCMP → Phosphate + Deoxycytidine in the cytosol. 5'-Nucleotidase (Dcmp) (EC 3.1.3.-, 3.1.3.5), encoded by ibu:IB211_02953c or rai:RA0C_0648 or capn:CBG49_07465 or mdv:C5Q96_06450 or capn:CBG49_10355.

Genes: mec:Q7C_2179, capn:CBG49_11430, dpb:BABL1_gene_827, capn:CBG49_09680, capn:CBG49_07480, sphz:E3D81_00260, req:REQ_25220, bug:BC1001_1598, capn:CBG49_05075, capn:CBG49_08240, tlt:OCC_10494, capn:CBG49_08220, capn:CBG49_11860, capn:CBG49_09325, capn:CBG49_01050, capn:CBG49_11165, capn:CBG49_10180, capn:CBG49_08835, dau:Daud_2046, capn:CBG49_04890, capn:CBG49_11530, capn:CBG49_08425, capn:CBG49_00570, capn:CBG49_13380, capn:CBG49_09300, capn:CBG49_12250, capn:CBG49_04265, capn:CBG49_10245, ibu:IB211_02953c, rai:RA0C_0648, capn:CBG49_07465, mdv:C5Q96_06450, capn:CBG49_10355, capn:CBG49_14990, capn:CBG49_13280, haxi:HAALTHF_04080n, capn:CBG49_11575, capn:CBG49_06430, capn:CBG49_02945, capn:CBG49_04045, capn:CBG49_08415, capn:CBG49_02860, capn:CBG49_08160, capn:CBG49_09705